One subsystem of NT5046 (franciscozorrilla/melanie_screen_GEMs), a genome-scale metabolic model of an organism or community that the file does not name: 4 reactions.
The model file names no subsystems; reactions are grouped by the subsystem or pathway that their identifiers have in BiGG, VMH, KEGG or MetaCyc, so a group may be only a fragment of its pathway.

reaction | equation | compartment | EC | gene rule | PMID
Aldehyde dehydrogenase  formaldehyde  NAD | Formaldehyde + H2O + NAD+ → Formate + 2 H+ + NADH | cytosol | 1.2.1.46 | - | -
FETRANS | Iron(II) mycobactin T ⇌ Fe2+ + Mycobactin T | cytosol | - | - | -
MYCTR | NADP+ + 2 Mycothiol (reduced) ⇌ H+ + NADPH + Mycothiol (oxidized - dimer) | cytosol | - | - | -
MYCTR2 | Oxidized glutathione + 2 Mycothiol (reduced) ⇌ 2 Reduced glutathione + Mycothiol (oxidized - dimer) | cytosol | - | - | -

Subsystem: Redox Metabolism